beta-Alanine metabolism - Escherichia coli ATCC 8739
KEGG pathway ecl00410
Organism: Escherichia coli ATCC 8739 (Prokaryotes > Bacteria > Enterobacteria > Escherichia)
Genes are placed on KEGG's reference pathway by orthology. The organism may not use every step.
Class: Metabolism > Metabolism of other amino acids

## Reactions
* Propenoyl-CoA <=> 3-Hydroxypropionyl-CoA. 3-Hydroxypropionyl-CoA <=> Propenoyl-CoA + H2O (R03045, EC 4.2.1.17). Catalysed by enoyl-CoA hydratase: EcolC_2262; 3-hydroxyacyl-CoA dehydrogenase / enoyl-CoA hydratase / 3-hydroxybutyryl-CoA epimerase: EcolC_1312; 3-hydroxyacyl-CoA dehydrogenase / enoyl-CoA hydratase / 3-hydroxybutyryl-CoA epimerase / enoyl-CoA isomerase: EcolC_4164.
* beta-Alanine <=> 3-Oxopropanoate. beta-Alanine + 2-Oxoglutarate <=> 3-Oxopropanoate + L-Glutamate (R00908, EC 2.6.1.19). Catalysed by 4-aminobutyrate aminotransferase: EcolC_2323; 4-aminobutyrate aminotransferase / (S)-3-amino-2-methylpropionate transaminase / 5-aminovalerate transaminase: EcolC_1044.
* beta-Alanine => Pantothenate. ATP + (R)-Pantoate + beta-Alanine <=> AMP + Diphosphate + Pantothenate (R02473, EC 6.3.2.1). Catalysed by pantoate--beta-alanine ligase: EcolC_3526.
* L-Aspartate => beta-Alanine. L-Aspartate <=> beta-Alanine + CO2 (R00489, EC 4.1.1.11, 4.1.1.15). Catalysed by aspartate 1-decarboxylase: EcolC_3528; glutamate decarboxylase: EcolC_0200, EcolC_2164.
* 5,6-Dihydrouracil <=> Uracil. 5,6-Dihydrouracil + NAD+ <=> Uracil + NADH + H+ (R00977, EC 1.3.1.1). Catalysed by dihydropyrimidine dehydrogenase (NAD+) subunit PreT: EcolC_1502; dihydropyrimidine dehydrogenase (NAD+) subunit PreA: EcolC_1501.
* 5,6-Dihydrouracil <=> 3-Ureidopropionate. 5,6-Dihydrouracil + H2O <=> 3-Ureidopropionate (R02269, EC 3.5.2.2). Catalysed by dihydropyrimidinase: EcolC_0835.
* 4-Aminobutyraldehyde => 4-Aminobutanoate. 4-Aminobutyraldehyde + NAD+ + H2O <=> 4-Aminobutanoate + NADH + H+ (R02549, EC 1.2.1.19). Catalysed by aminobutyraldehyde dehydrogenase: EcolC_2215.
* 1,3-Diaminopropane => 3-Aminopropanal. 1,3-Diaminopropane + Oxygen + H2O <=> 3-Aminopropanal + Ammonia + Hydrogen peroxide (R03139, EC 1.4.3.21). Catalysed by primary-amine oxidase: EcolC_2269.

## Compounds on the reference map, across all species
Acetyl-CoA; L-Aspartate; Malonyl-CoA; beta-Alanine; Propanoyl-CoA; Uracil; L-Histidine; 3-Oxopropanoate; Spermidine; 4-Aminobutanoate; Malonate; Carnosine; 5,6-Dihydrouracil; 4-Aminobutyraldehyde; Spermine; Propynoate; Pantothenate; Propenoyl-CoA; 1,3-Diaminopropane; 3-Hydroxypropanoate; N-Acetyl-beta-alanine; beta-Alanyl-N(pi)-methyl-L-histidine; beta-Alanyl-CoA; 3-Ureidopropionate; D-4'-Phosphopantothenate; Quinolinate; beta-Alanyl-L-arginine; beta-Alanyl-L-lysine; 3-Aminopropanal; 3-Hydroxypropionyl-CoA; beta-Nitropropanoate; 3-Aminopropiononitrile

## Related pathways
* Fatty acid biosynthesis; Pyrimidine metabolism; Alanine, aspartate and glutamate metabolism; Arginine and proline metabolism; Cyanoamino acid metabolism; Propanoate metabolism; Pantothenate and CoA biosynthesis
